One subsystem of E. coli iJR904 (bioasp/meneco-pp), a genome-scale metabolic model of an organism or community that the file does not name: 4 reactions.
The model file names no subsystems; reactions are grouped by the subsystem or pathway that their identifiers have in BiGG, VMH, KEGG or MetaCyc, so a group may be only a fragment of its pathway.

reaction | equation | compartment | EC | gene rule | PMID
Phosphoadenylyl-sulfate reductase (thioredoxin) | 3'-Phosphoadenylyl sulfate + Reduced thioredoxin => Sulfite + 2 H+ + Oxidized thioredoxin + Adenosine 3',5'-bisphosphate | cytosol | 1.8.4.8 | - | -
3',5'-bisphosphate nucleotidase | H2O + Adenosine 3',5'-bisphosphate => Phosphate + AMP C10H12N5O7P | cytosol | 3.1.3.7, 3.1.3.97 | - | -
Serine O-acetyltransferase | Acetyl-CoA + ser-L <=> O-Acetyl-L-serine + CoA | cytosol | 2.3.1.30 | - | -
Cysteine synthase | O-Acetyl-L-serine + Hydrogen sulfide => Acetate + H+ + cys-L | cytosol | 2.5.1.47, 2.5.1.65 | - | -

Subsystem: Cysteine Metabolism